One subsystem of ecModel (SysBioChalmers/EnzymeConstrained_humanModels), a genome-scale metabolic model of Homo sapiens: 36 reactions and 13 genes.

reaction | equation | compartment | EC | gene rule | PMID
(arm) | (13Z)-eicosenoyl-CoA + FAD => pmet_HMR_3240 | mitochondria | - | ACADVL or ACADM or ACAD9 | -
(No1) | 6.825e-06 prot_P49748 [extracellular] + pmet_HMR_3240 [mitochondria] => FADH2 [mitochondria] + trans,cis-2,13-eicosadienoyl-CoA [mitochondria] | several | - | ACADVL | -
(No1) | H2O [mitochondria] + trans,cis-2,13-eicosadienoyl-CoA [mitochondria] + 4.9017e-08 prot_P30084 [extracellular] + 4.9017e-08 prot_P40939 [extracellular] + 4.9017e-08 prot_Q08426 [extracellular] => 3(S)-hydroxy-13-cis-eicosenoyl-CoA [mitochondria] | several | - | HADHA and EHHADH and ECHS1 | -
(No1) | 3(S)-hydroxy-13-cis-eicosenoyl-CoA [mitochondria] + NAD+ [mitochondria] + 1.5288e-07 prot_P40939 [extracellular] + 1.5288e-07 prot_Q16836 [extracellular] + 1.5288e-07 prot_Q99714 [extracellular] => 3-oxo-13-cis-eicosenoyl-CoA [mitochondria] + H+ [mitochondria] + NADH [mitochondria] | several | - | HSD17B10 and HADHA and HADH | -
(No1) | 3-oxo-13-cis-eicosenoyl-CoA [mitochondria] + CoA [mitochondria] + 1.8769e-05 prot_P40939 [extracellular] + 1.8769e-05 prot_P42765 [extracellular] + 1.8769e-05 prot_P55084 [extracellular] => acetyl-CoA [mitochondria] + cis-vaccenoyl-CoA [mitochondria] | several | - | HADHA and HADHB and ACAA2 | -
(arm) | cis-vaccenoyl-CoA + FAD => pmet_HMR_3244 | mitochondria | - | ACADVL or ACADM or ACAD9 | -
(No1) | 6.825e-06 prot_P49748 [extracellular] + pmet_HMR_3244 [mitochondria] => FADH2 [mitochondria] + trans,cis-octadeca-2,11-dienoyl-CoA [mitochondria] | several | - | ACADVL | -
(No1) | H2O [mitochondria] + trans,cis-octadeca-2,11-dienoyl-CoA [mitochondria] + 4.9017e-08 prot_P30084 [extracellular] + 4.9017e-08 prot_P40939 [extracellular] + 4.9017e-08 prot_Q08426 [extracellular] => (S)-3-hydroxy-11-cis-octadecenoyl-CoA [mitochondria] | several | - | HADHA and EHHADH and ECHS1 | -
(No1) | (S)-3-hydroxy-11-cis-octadecenoyl-CoA [mitochondria] + NAD+ [mitochondria] + 1.5288e-07 prot_P40939 [extracellular] + 1.5288e-07 prot_Q16836 [extracellular] + 1.5288e-07 prot_Q99714 [extracellular] => 3-oxo-11-cis-octadecenoyl-CoA [mitochondria] + H+ [mitochondria] + NADH [mitochondria] | several | - | HSD17B10 and HADHA and HADH | -
(No1) | 3-oxo-11-cis-octadecenoyl-CoA [mitochondria] + CoA [mitochondria] + 1.8769e-05 prot_P40939 [extracellular] + 1.8769e-05 prot_P42765 [extracellular] + 1.8769e-05 prot_P55084 [extracellular] => acetyl-CoA [mitochondria] + palmitoleoyl-CoA [mitochondria] | several | - | HADHA and HADHB and ACAA2 | -
(arm) | FAD + palmitoleoyl-CoA => pmet_HMR_3250 | mitochondria | - | ACADVL or ACADM or ACAD9 | -
(No1) | 6.825e-06 prot_P49748 [extracellular] + pmet_HMR_3250 [mitochondria] => FADH2 [mitochondria] + trans,cis-hexadeca-2,9-dienoyl-CoA [mitochondria] | several | - | ACADVL | -
(No1) | H2O [mitochondria] + trans,cis-hexadeca-2,9-dienoyl-CoA [mitochondria] + 4.9017e-08 prot_P30084 [extracellular] + 4.9017e-08 prot_P40939 [extracellular] + 4.9017e-08 prot_Q08426 [extracellular] => (S)-3-hydroxypalmitoleoyl-CoA [mitochondria] | several | - | HADHA and EHHADH and ECHS1 | -
(No1) | (S)-3-hydroxypalmitoleoyl-CoA [mitochondria] + NAD+ [mitochondria] + 1.5288e-07 prot_P40939 [extracellular] + 1.5288e-07 prot_Q16836 [extracellular] + 1.5288e-07 prot_Q99714 [extracellular] => 3-oxopalmitoleoyl-CoA [mitochondria] + H+ [mitochondria] + NADH [mitochondria] | several | - | HSD17B10 and HADHA and HADH | -
(No1) | 3-oxopalmitoleoyl-CoA [mitochondria] + CoA [mitochondria] + 1.8769e-05 prot_P40939 [extracellular] + 1.8769e-05 prot_P42765 [extracellular] + 1.8769e-05 prot_P55084 [extracellular] => (7Z)-tetradecenoyl-CoA [mitochondria] + acetyl-CoA [mitochondria] | several | - | HADHA and HADHB and ACAA2 | -
(arm) | (7Z)-tetradecenoyl-CoA + FAD => pmet_HMR_3258 | mitochondria | - | ACADVL or ACADM or ACAD9 | -
(No1) | 6.825e-06 prot_P49748 [extracellular] + pmet_HMR_3258 [mitochondria] => FADH2 [mitochondria] + trans,cis-myristo-2,7-dienoyl-CoA [mitochondria] | several | - | ACADVL | -
(No1) | H2O [mitochondria] + trans,cis-myristo-2,7-dienoyl-CoA [mitochondria] + 4.9017e-08 prot_P30084 [extracellular] + 4.9017e-08 prot_P40939 [extracellular] + 4.9017e-08 prot_Q08426 [extracellular] => cis-(3S)-hydroxytetradec-7-enoyl-CoA [mitochondria] | several | - | HADHA and EHHADH and ECHS1 | -
(No1) | cis-(3S)-hydroxytetradec-7-enoyl-CoA [mitochondria] + NAD+ [mitochondria] + 1.5288e-07 prot_P40939 [extracellular] + 1.5288e-07 prot_Q16836 [extracellular] + 1.5288e-07 prot_Q99714 [extracellular] => 3-oxomyrist-7-enoyl-CoA [mitochondria] + H+ [mitochondria] + NADH [mitochondria] | several | - | HSD17B10 and HADHA and HADH | -
(No1) | 3-oxomyrist-7-enoyl-CoA [mitochondria] + CoA [mitochondria] + 1.8769e-05 prot_P40939 [extracellular] + 1.8769e-05 prot_P42765 [extracellular] + 1.8769e-05 prot_P55084 [extracellular] => (5Z)-dodecenoyl-CoA [mitochondria] + acetyl-CoA [mitochondria] | several | - | HADHA and HADHB and ACAA2 | -
(reversible) (arm) | (5Z)-dodecenoyl-CoA => pmet_HMR_3272_REV | mitochondria | - | ECH1 or ECI1 or ECI2 | -
(reversible) (No1) | 5.6805e-08 prot_Q13011 [extracellular] + pmet_HMR_3272_REV [mitochondria] => (2E)-dodecenoyl-CoA [mitochondria] | several | - | ECH1 | -
(arm) | (2E)-dodecenoyl-CoA => pmet_HMR_3272 | mitochondria | - | ECH1 or ECI1 or ECI2 | -
(No1) | pmet_HMR_3272 [mitochondria] + 5.6805e-08 prot_Q13011 [extracellular] => (5Z)-dodecenoyl-CoA [mitochondria] | several | - | ECH1 | -
(No2) | 1.0175e-05 prot_P42126 [extracellular] + pmet_HMR_3272 [mitochondria] => (5Z)-dodecenoyl-CoA [mitochondria] | several | - | ECI1 | -
(No3) | 1.0175e-05 prot_O75521 [extracellular] + pmet_HMR_3272 [mitochondria] => (5Z)-dodecenoyl-CoA [mitochondria] | several | - | ECI2 | -
(reversible) (No2) | 1.0175e-05 prot_P42126 [extracellular] + pmet_HMR_3272_REV [mitochondria] => (2E)-dodecenoyl-CoA [mitochondria] | several | - | ECI1 | -
(reversible) (No3) | 1.0175e-05 prot_O75521 [extracellular] + pmet_HMR_3272_REV [mitochondria] => (2E)-dodecenoyl-CoA [mitochondria] | several | - | ECI2 | -
(No2) | 1.4468e-05 prot_P11310 [extracellular] + pmet_HMR_3258 [mitochondria] => FADH2 [mitochondria] + trans,cis-myristo-2,7-dienoyl-CoA [mitochondria] | several | - | ACADM | -
(No3) | 2.8637e-08 prot_Q9H845 [extracellular] + pmet_HMR_3258 [mitochondria] => FADH2 [mitochondria] + trans,cis-myristo-2,7-dienoyl-CoA [mitochondria] | several | - | ACAD9 | -
(No2) | 1.4468e-05 prot_P11310 [extracellular] + pmet_HMR_3250 [mitochondria] => FADH2 [mitochondria] + trans,cis-hexadeca-2,9-dienoyl-CoA [mitochondria] | several | - | ACADM | -
(No3) | 2.8637e-08 prot_Q9H845 [extracellular] + pmet_HMR_3250 [mitochondria] => FADH2 [mitochondria] + trans,cis-hexadeca-2,9-dienoyl-CoA [mitochondria] | several | - | ACAD9 | -
(No2) | 1.4468e-05 prot_P11310 [extracellular] + pmet_HMR_3244 [mitochondria] => FADH2 [mitochondria] + trans,cis-octadeca-2,11-dienoyl-CoA [mitochondria] | several | - | ACADM | -
(No3) | 2.8637e-08 prot_Q9H845 [extracellular] + pmet_HMR_3244 [mitochondria] => FADH2 [mitochondria] + trans,cis-octadeca-2,11-dienoyl-CoA [mitochondria] | several | - | ACAD9 | -
(No2) | 1.4468e-05 prot_P11310 [extracellular] + pmet_HMR_3240 [mitochondria] => FADH2 [mitochondria] + trans,cis-2,13-eicosadienoyl-CoA [mitochondria] | several | - | ACADM | -
(No3) | 2.8637e-08 prot_Q9H845 [extracellular] + pmet_HMR_3240 [mitochondria] => FADH2 [mitochondria] + trans,cis-2,13-eicosadienoyl-CoA [mitochondria] | several | - | ACAD9 | -

Genes: ACADVL, ACADM, ACAD9, HADHA, EHHADH, ECHS1, HSD17B10, HADH, HADHB, ACAA2, ECH1, ECI1, ECI2

Subsystem: Beta oxidation of unsaturated fatty acids (n-7) (mitochondrial)